One subsystem of SRR22360838_bin.1 (ParkinsonLab/Chicken_microbiome), a genome-scale metabolic model of an organism or community that the file does not name: 3 reactions and 2 genes.

1. propanoyl-CoA:phosphate propanoyltransferase, EC 2.3.1.222
   Phosphate + Propionyl-CoA <=> CoA + Propionyl phosphate  (cytosol)
   Genes: k141_20847_2549_1560

2. Glycerol:NAD+ oxidoreductase, EC 1.1.1.21, 1.1.1.139
   NAD + Glycerol <=> H+ + NADH + D-Glyceraldehyde  (cytosol)

3. ATP:branched-chain-fatty-acid 1-phosphotransferase, EC 2.7.2.7, 2.7.2.1, 2.7.2.15, 2.7.2.14
   ATP + H+ + Isobutyrate <=> ADP + 2-Methylpropionyl phosphate  (cytosol)
   Genes: k141_20847_1500_307

Subsystem: (S)-propane-1,2-diol degradation